Histidine metabolism in Saccharomyces cerevisiae S288C
Subsystem of Model Exported from COBRA Toolbox (hongzhonglu/yeast_GEM_multi_omics_analysis), a genome-scale metabolic model of Saccharomyces cerevisiae S288C. It holds 12 reactions and 9 genes.

1. ATP phosphoribosyltransferase (r_0225)
   ATP + PRPP → 5-phosphoribosyl-ATP + diphosphate  (cytoplasm)
   Genes: HIS1

2. phosphoribosyl-ATP pyrophosphatase (r_0910)
   5-phosphoribosyl-ATP + H2O → 1-(5-phosphoribosyl)-5'-AMP + diphosphate + H+  (cytoplasm)
   Genes: HIS4

3. phosphoribosyl-AMP cyclohydrolase (r_0909)
   1-(5-phosphoribosyl)-5'-AMP + H2O → 1-(5-phospho-D-ribosyl)-5-[(5-phospho-D-ribosylamino)methylideneamino]imidazole-4-carboxamide  (cytoplasm)
   Genes: HIS4

4. 1-(5-phosphoribosyl)-5-[(5-phosphoribosylamino)methylideneamino)imidazole-4-carboxamide isomerase (r_0007)
   1-(5-phospho-D-ribosyl)-5-[(5-phospho-D-ribosylamino)methylideneamino]imidazole-4-carboxamide → 5-[(5-phospho-1-deoxy-D-ribulos-1-ylamino)methylideneamino]-1-(5-phospho-D-ribosyl)imidazole-4-carboxamide  (cytoplasm)
   Genes: HIS6

5. Imidazole-glycerol-3-phosphate synthase (r_0563)
   5-[(5-phospho-1-deoxy-D-ribulos-1-ylamino)methylideneamino]-1-(5-phospho-D-ribosyl)imidazole-4-carboxamide + L-glutamine → AICAR + D-erythro-1-(imidazol-4-yl)glycerol 3-phosphate + H+ + L-glutamate  (cytoplasm)
   Genes: HIS7

6. imidazoleglycerol-phosphate dehydratase (r_0564)
   D-erythro-1-(imidazol-4-yl)glycerol 3-phosphate → 3-(imidazol-4-yl)-2-oxopropyl dihydrogen phosphate + H2O  (cytoplasm)
   Genes: HIS3

7. histidinol-phosphate transaminase (r_0538)
   3-(imidazol-4-yl)-2-oxopropyl dihydrogen phosphate + L-glutamate → 2-oxoglutarate + L-histidinol phosphate  (cytoplasm)
   Genes: HIS5

8. histidinol-phosphatase (r_0537)
   H2O + L-histidinol phosphate → L-histidinol + phosphate  (cytoplasm)
   Genes: HIS2

9. histidinol dehydrogenase (r_0536)
   H2O + L-histidinol + 2 NAD → 3 H+ + L-histidine + 2 NADH  (cytoplasm)
   Genes: HIS4

10. hnRNP arginine N-methyltransferase (r_0541)
   L-histidine + S-adenosyl-L-methionine → H+ + N(pros)-methyl-L-histidine + S-adenosyl-L-homocysteine  (cytoplasm)
   Genes: HMT1
   Note: MetaNetX ID curated (PR #220)

11. raffinose invertase (r_4042)
   H2O + raffinose → D-fructose + melibiose  (cytoplasm)
   Note: model.S(612,2007) curated (PR #222)

12. Imidazole acetaldehyde:NAD+ oxidoreductase (r_4299)
   H2O + NAD + Imidazole-4-acetaldehyde ⇌ 2 H+ + NADH + Imidazole-4-acetate  (cytoplasm)
   Genes: HFD1
   Note: added after new annotation (PR #142) | model.S(601,3660) curated (PR #222)

Genes: HIS6, HIS1, HIS4, HIS2, HIS5, HMT1, HIS7, HIS3, HFD1